Organism: Bacteroides sp. 3_1_40A
Category: Metabolite Pathway / Metabolic
Propagated by homology from SMP0000996

## Summary
Leucine biosynthesis involves a five-step conversion process starting with a 3-methyl-2-oxovaleric acid interacting with acetyl-CoA and a water molecule through a 2-isopropylmalate synthase resulting in Coenzyme A, hydrogen Ion and 2-isopropylmalic acid. The latter compound reacts with isopropylmalate isomerase which dehydrates the compound resulting in a Isopropylmaleate. This compound reacts with water through a isopropylmalate isomerase resulting in 3-isopropylmalate. This compound interacts with a NAD-driven D-malate / 3-isopropylmalate dehydrogenase results in 2-isopropyl-3-oxosuccinate. This compound interacts spontaneously with hydrogen resulting in the release of carbon dioxide and ketoleucine. Ketoleucine interacts in a reversible reaction with L-glutamic acid through a branched-chain amino-acid aminotransferase resulting in Oxoglutaric acid and L-leucine. 2-isopropylmalate synthase and terminal transaminase TyrB can both be suppressed by leucine. 2-keto-isovalerate and tyrosine can both inhibit the TyrB, which lead to absence of IlvE activity. Without IlvE activity, 2-ketoisocaproate could not convert to leucine since branched-chain amino-acid aminotransferase (IlvE) is the only enzyme to facilitate the reaction.

Pathway: Secondary Metabolites: Leucine Biosynthesis (SMP0454634)